Folate metabolism in Cutibacterium acnes HL092PA1
Subsystem of AGORA2 Cutibacterium acnes HL092PA1, a genome-scale metabolic model of Cutibacterium acnes HL092PA1, version 2.01. It holds 30 reactions and 31 genes.

1. 4-amino-4-deoxychorismate synthase, EC 2.6.1.85
   chorismate + L-glutamine → 4-amino-4-deoxychorismate + L-glutamate  (cytosol)
   Genes: 765086.3.1877_21_22.peg or 765086.3.1877_21_22.peg

2. 4-aminobenzoate synthase, EC 4.1.3.38
   4-amino-4-deoxychorismate → 4-Aminobenzoate + proton + Pyruvate  (cytosol)
   Genes: 765086.3.696.peg

3. dihydropteroate synthase, EC 2.5.1.15
   2-Amino-4-hydroxy-6-hydroxymethyl-7,8-dihydropteridine + 4-Aminobenzoate → Dihydropteroate + Water  (cytosol)
   Genes: (HMPREF9584_RS09980 or WP_002517047.1) or WP_002516846.1

4. dihydrofolate synthase, EC 6.3.2.12
   ATP + Dihydropteroate + L-glutamate → ADP + 7,8-Dihydrofolate + proton + hydrogenphosphate  (cytosol)
   Genes: 765086.3.1272_11_19.peg

5. dihydrofolate reductase, EC 1.5.1.3
   7,8-Dihydrofolate + Nicotinamide adenine dinucleotide phosphate ⇌ Folate + Nicotinamide adenine dinucleotide phosphate - reduced  (cytosol)
   Genes: HMPREF9584_RS00220

6. Dihydrofolate Reductase, EC 1.5.1.3
   7,8-Dihydrofolate + proton + Nicotinamide adenine dinucleotide phosphate - reduced ⇌ Nicotinamide adenine dinucleotide phosphate + 5,6,7,8-Tetrahydrofolate  (cytosol)
   Genes: 765086.3.2395_12.peg

7. 5-Formyltetrahydrofolate:L-glutamate N-formiminotransferase
   5-formyltetrahydrofolate(2-) + L-glutamate ⇌ proton + N-Formyl-L-glutamate + 5,6,7,8-Tetrahydrofolate  (cytosol)
   Genes: HMPREF9584_RS0111620 or WP_002517988.1

8. TetrahydrofolateL-glutamate gamma-ligase (ADP-forming), EC 6.3.2.17
   ATP + L-glutamate + 5,6,7,8-Tetrahydrofolate → ADP + proton + hydrogenphosphate + Tetrahydrofolyl-[Glu](2)  (cytosol)
   Genes: 765086.3.1272_11_19.peg

9. Formate-Tetrahydrofolate Ligase, EC 6.3.2.17
   ATP + Formate + 5,6,7,8-Tetrahydrofolate → 10-Formyltetrahydrofolate + ADP + hydrogenphosphate  (cytosol)
   Genes: WP_032496964.1 or HMPREF9584_RS08880

10. Folylpolyglutamate Synthetase (10Fthf), EC 6.3.2.17
   10-Formyltetrahydrofolate + ATP + 4 L-glutamate → 10-formyltetrahydrofolate-[Glu](5) + ADP + 3 Water + proton + hydrogenphosphate  (cytosol)
   Genes: HMPREF9584_RS05440 and HMPREF9584_RS05440

11. formyltetrahydrofolate deformylase, EC 3.5.1.10
   10-Formyltetrahydrofolate + Water → Formate + proton + 5,6,7,8-Tetrahydrofolate  (cytosol)
   Genes: WP_002526455.1 or HMPREF9584_RS01020

12. Glutamate formiminotransferase (EC 2.1.2.5) @ Glutamate formyltransferase
   5-Formiminotetrahydrofolate + L-glutamate ⇌ N-Formimidoyl-L-glutamate + proton + 5,6,7,8-Tetrahydrofolate  (cytosol)
   Genes: WP_002517988.1 or HMPREF9584_RS0111620

13. Glycine Cleavage System, EC 2.1.2.10
   Glycine + Nicotinamide adenine dinucleotide + 5,6,7,8-Tetrahydrofolate → Carbon dioxide + 5,10-Methylenetetrahydrofolate + Nicotinamide adenine dinucleotide - reduced + Ammonium  (cytosol)
   Genes: HMPREF9584_RS00985 or WP_002515979.1

14. methylenetetrahydrofolate reductase NADPH2, EC 1.5.1.20
   5-Methyltetrahydrofolate + Nicotinamide adenine dinucleotide phosphate ⇌ 2 proton + 5,10-Methylenetetrahydrofolate + Nicotinamide adenine dinucleotide phosphate - reduced  (cytosol)
   Genes: HMPREF9584_RS05825

15. Methylenetetrahydrofolate Dehydrogenase (NADP), EC 1.5.1.5
   5,10-Methylenetetrahydrofolate + Nicotinamide adenine dinucleotide phosphate ⇌ 5,10-Methenyltetrahydrofolate + Nicotinamide adenine dinucleotide phosphate - reduced  (cytosol)
   Genes: HMPREF9584_RS01005 and HMPREF9584_RS01005

16. aminomethyltransferase
   5-formyltetrahydrofolate(2-) + proton ⇌ Water + 5,10-Methenyltetrahydrofolate  (cytosol)
   Genes: WP_002515979.1 or HMPREF9584_RS00985

17. Methenyltetrahydrofolate Cyclohydrolase, EC 3.5.4.9
   Water + 5,10-Methenyltetrahydrofolate ⇌ 10-Formyltetrahydrofolate + proton  (cytosol)
   Genes: (HMPREF9584_RS08880 or WP_032496964.1) or (HMPREF9584_RS01005 and HMPREF9584_RS01005)

18. rxn03005
   N2-Formyl-N1-(5-phospho-D-ribosyl)glycinamide + 2 proton + 5,6,7,8-Tetrahydrofolate ⇌ N1-(5-Phospho-D-ribosyl)glycinamide + Water + 5,10-Methenyltetrahydrofolate  (cytosol)
   Genes: WP_002515979.1 or HMPREF9584_RS00985

19. dihydropteroate synthase, EC 2.5.1.15
   2-Amino-4-hydroxy-6-hydroxymethyl-7,8-dihydropteridine diphosphate + 4-Aminobenzoate → Dihydropteroate + Diphosphate  (cytosol)
   Genes: 765086.3.290.peg

20. alkaline phosphatase (Dihydroneopterin), EC 3.1.3.1
   7,8-dihydroneopterin 3-triphosphate(4-) + 3 Water → Dihydroneopterin + 2 proton + 3 hydrogenphosphate  (cytosol)
   Genes: WP_002515940.1 or WP_002515873.1 or WP_002515785.1 or WP_002524882.1

21. dihydroneopterin aldolase, EC 4.1.2.25
   Dihydroneopterin → 2-Amino-4-hydroxy-6-hydroxymethyl-7,8-dihydropteridine + glycolaldehyde  (cytosol)
   Genes: 765086.3.289_7.peg

22. 2-amino-4-hydroxy-6-hydroxymethyldihydropteridine diphosphokinase, EC 2.7.6.3
   2-Amino-4-hydroxy-6-hydroxymethyl-7,8-dihydropteridine + ATP → 2-Amino-4-hydroxy-6-hydroxymethyl-7,8-dihydropteridine diphosphate + AMP + proton  (cytosol)
   Genes: 765086.3.288.peg

23. Meso-diaminopimelate D-dehydrogenase, EC 1.4.1.16
   meso-2,6-Diaminoheptanedioate + Water + Nicotinamide adenine dinucleotide phosphate ⇌ proton + L-2-Amino-6-oxopimelate + Nicotinamide adenine dinucleotide phosphate - reduced + Ammonium  (cytosol)
   Genes: 765086.3.1714.peg

24. Dihydroneopterin triphosphate pyrophosphatase, EC 3.6.1.-
   7,8-dihydroneopterin 3-triphosphate(4-) + Water → Dihydroneopterin monophosphate + proton + Diphosphate  (cytosol)

25. Dihydroneopterin monophosphate dephosphorylase, EC 3.6.1.-
   Dihydroneopterin monophosphate + Water → Dihydroneopterin + hydrogenphosphate  (cytosol)

26. 5-Formethyltetrahydrofolate Cyclo-Ligase, EC 6.3.3.2
   5-formyltetrahydrofolate(2-) + ATP → ADP + 5,10-Methenyltetrahydrofolate + hydrogenphosphate  (cytosol)
   Genes: (WP_002517401.1 or HMPREF9584_RS10995) or HMPREF9584_RS07750

27. GTP 7, 8-8, 9-Dihydrolase, EC 3.5.4.16
   GTP + Water → Formamidopyrimidine nucleoside triphosphate  (cytosol)
   Genes: HMPREF9584_RS09945

28. Formamidopyrimidine Nucleoside Triphosphate 7, 8-8, 9-Dihydrolase, EC 3.5.4.16
   Formamidopyrimidine nucleoside triphosphate + Water → 2,5-Diaminopyrimidine nucleoside triphosphate + Formate + proton  (cytosol)
   Genes: HMPREF9584_RS09945

29. GTP 7, 8-8, 9-Dihydrolase, EC 3.5.4.16
   2,5-Diaminopyrimidine nucleoside triphosphate → 2,5-Diamino-6-(5-triphosphoryl-3,4-trihydroxy-2-oxopentyl)- amino-4-oxopyrimidine  (cytosol)
   Genes: HMPREF9584_RS09945

30. 2-Amino-4-Hydroxy-6- (Erythro-1, 2, 3-Trihydroxypropyl) Dihydropteridine Triphosphate 7, 8-8, 9-Dihydrolase, EC 3.5.4.16
   7,8-dihydroneopterin 3-triphosphate(4-) + Water → 2,5-Diamino-6-(5-triphosphoryl-3,4-trihydroxy-2-oxopentyl)- amino-4-oxopyrimidine  (cytosol)
   Genes: HMPREF9584_RS09945